Glyoxylate and dicarboxylate metabolism in Streptococcus criceti
Subsystem of Streptococcus_criceti_MAG_02_testmultiplegenomes (TheMEMOLab/SalmonMicrobialGenomeAtlas_SMGA), a genome-scale metabolic model of Streptococcus criceti. It holds 4 reactions and 4 genes.
The model file names no subsystems; reactions are grouped by the subsystem or pathway that their identifiers have in BiGG, VMH, KEGG or MetaCyc, so a group may be only a fragment of its pathway.

- 2 H2O + O2 → 2 Hydrogen peroxide in the cytosol. hydrogen peroxide hydrogen peroxide oxidoreductase (EC 1.11.1.21, 1.11.1.6), encoded by Streptococcus_criceti_MAG_02__testmultiplegenomes.RAST.CDS.2203 or Streptococcus_criceti_MAG_02__testmultiplegenomes.RAST.CDS.1457.
- NAD+ + Formate → CO2 + NADH in the cytosol. Formate NAD plus oxidoreductase (EC 1.17.1.9, 1.2.1.2), encoded by Streptococcus_criceti_MAG_02__testmultiplegenomes.RAST.CDS.3401.
- NAD+ + glyc_R ⇌ H+ + NADH + 2-Hydroxy-3-oxopropanoate in the cytosol. Glycerate NAD plus oxidoreductase (EC 1.1.1.60), encoded by Streptococcus_criceti_MAG_02__testmultiplegenomes.RAST.CDS.2925.
- NADP+ + glyc_R ⇌ H+ + NADPH + 2-Hydroxy-3-oxopropanoate in the cytosol. Glycerate NADP plus oxidoreductase (EC 1.1.1.60), encoded by Streptococcus_criceti_MAG_02__testmultiplegenomes.RAST.CDS.2925.